SRR9206046.asm1 (Gibbons-Lab/2021_microbiome_course_data): Nucleotides
Organism: an organism or community that the file does not name
5 reactions and 2 genes.
The model file names no subsystems; reactions are grouped by the subsystem or pathway that their identifiers have in BiGG, VMH, KEGG or MetaCyc, so a group may be only a fragment of its pathway.

- DAMP + DATP ⇌ 2 DADP in the cytosol. Adenylate kinase (d form), encoded by k141_64_351.
- H2O + 3'-Phosphoadenylyl sulfate → Adenosine 5'-phosphosulfate + Phosphate in the cytosol. 3'-Phospho-5'-adenylyl sulfate 3'-phosphohydrolase (EC 3.1.3.7), encoded by k141_11_34.
- CMP + CTP ⇌ 2 CDP in the cytosol. Adenylate kinase, encoded by k141_64_351.
- CTP + DCMP ⇌ CDP + DCDP in the cytosol. Adenylate kinase, encoded by k141_64_351.
- ATP + H+ + Sulfate → Adenosine 5'-phosphosulfate + Diphosphate in the cytosol. Sulfate adenylyltransferase (EC 2.7.7.4), no gene assigned.